blankName (saracardoso/Metabolic_Models): Sphingolipid metabolism
Organism: Homo sapiens
120 reactions and 134 genes.

1. MAR00738, EC 2.3.1.50
   H+ + palmitoyl-CoA + serine -> 3-dehydrosphinganine + CO2 + CoA  (cytosol)
   Genes: SPTLC1 and SPTLC2 and SPTLC3
   Evidence: PMID 17023427, 9363775, 17331073, 11242114, 10722674, 12704216, 1317856

2. MAR00741, EC 1.1.1.102
   3-dehydrosphinganine + H+ + NADPH -> NADP+ + sphinganine  (cytosol)
   Genes: KDSR
   Evidence: PMID 15328338, 1317856

3. MAR00744, EC 2.7.1.91
   ATP + sphinganine -> ADP + H+ + sphinganine-1-phosphate  (cytosol)
   Genes: SPHK2 or DBP or SPHK1
   Evidence: PMID 10947957, 10751414, 10802064, 11410609, 2061324 Closed in the default model.

4. MAR00746, EC 3.1.3.4
   H2O + sphinganine-1-phosphate -> Pi + sphinganine  (cytosol)
   Genes: PLPP1 or LPIN2 or LPIN3 or LPIN1 or PLPP2 or PLPP3
   Evidence: PMID 12411432, 12815058, 7575445 Closed in the default model.

5. MAR00750, EC 2.3.1.24
   sphinganine + acyl-CoA pool -> CoA + dihydroceramide pool + H+  (cytosol)
   Genes: CERS4 or CERS5 or CERS2 or CERS3 or CERS6 or CERS1
   Evidence: PMID 16793762, 16100120, 18165233, 1317856, 9655376

6. MAR00753, EC 3.5.1.23
   dihydroceramide pool + H2O <-> sphinganine + fatty acid pool  (cytosol)
   Genes: ACER3 or ASAH1 or ACER1 or ACER2 or ASAH2
   Evidence: PMID 12133002, 4475632, 5810070

7. MAR00754, EC 1.14.-.-
   dihydroceramide pool + H+ + NADPH + O2 -> ceramide pool + 2 H2O + NADP+  (cytosol)
   Genes: DEGS1 or DEGS2
   Evidence: PMID 11937514, 9188692, 16137923, 9312549, 9677340, 8449895, 10880336, 10722759, 11937514, 8449895, 11937514, 10722759, 11937514, 8449895, 10880336, 10722759, 10880336

8. MAR00736, EC 2.7.8.27
   ceramide pool + PC-LD pool -> 1,2-diacylglycerol-LD-PC pool + SM pool  (cytosol)
   Genes: SGMS2 or SGMS1
   Evidence: PMID 17449912, 14685263, 19233134, 4339164, 4817756, 17982138

9. MAR00795, EC 3.1.4.12
   H2O + SM pool -> ceramide pool + H+ + phosphocholine  (cytosol)
   Genes: SMPD3 or SMPD2 or SMPD4 or SMPD1 or ENPP7
   Evidence: PMID 10823942, 12885774, 37279 Closed in the default model.

10. MAR00758, EC 2.3.1.24
   ceramide pool + CoA + H+ -> sphingosine + acyl-CoA pool  (cytosol)
   Genes: CERS4 or CERS5 or CERS2 or CERS3 or CERS6 or CERS1
   Evidence: PMID 17713573, 1317856, 9655376

11. MAR00773, EC 2.7.1.91
   ATP + sphingosine -> ADP + H+ + sphingosine-1-phosphate  (cytosol)
   Genes: SPHK2 or DBP or SPHK1
   Evidence: PMID 10947957, 10751414, 10802064, 11410609, 2061324 Closed in the default model.

12. MAR00775, EC 3.1.3.4
   H2O + sphingosine-1-phosphate -> Pi + sphingosine  (cytosol)
   Genes: PLPP1 or LPIN2 or LPIN3 or LPIN1 or PLPP2 or PLPP3
   Evidence: PMID 9705349 Closed in the default model.

13. MAR00779, EC 4.1.2.27
   sphingosine-1-phosphate -> ethanolamine-phosphate + hexadecenal  (cytosol)
   Genes: SGPL1
   Evidence: PMID 18558101, 11018465, 2061324, 5432798 Closed in the default model.

14. MAR00748, EC 4.1.2.27
   ethanolamine-phosphate + hexadecanal -> sphinganine-1-phosphate  (cytosol)
   Genes: SGPL1
   Evidence: PMID 8558101, 11018465, 2061324, 5432798 Closed in the default model.

15. MAR00781, EC 1.3.1.27
   H+ + hexadecenal + NADPH -> hexadecanal + NADP+  (cytosol) Closed in the default model.

16. MAR00760, EC 2.7.1.138
   ATP + ceramide pool -> ADP + ceramide-1P pool + H+  (cytosol)
   Genes: CERK
   Evidence: PMID 11956206 Closed in the default model.

17. MAR00767, EC 3.1.3.4
   ceramide-1P pool + H2O -> ceramide pool + Pi  (cytosol)
   Genes: PLPP1 or LPIN2 or PLPPR2 or PLPPR4 or PLPPR3 or LPIN3 or LPIN1 or PLPP2 or PLPP5 or PLPP3 or PLPP4
   Evidence: PMID 8403799 Closed in the default model.

18. MAR00761, EC 2.4.1.80
   ceramide pool + UDP-glucose -> glucosylceramide pool + H+ + UDP  (cytosol)
   Genes: UGCG
   Evidence: PMID 10856719

19. MAR00762, EC 3.2.1.45
   glucosylceramide pool + H2O -> ceramide pool + glucose  (cytosol)
   Genes: GBA2 or GBA1 or GBA3
   Evidence: PMID 12133002, 4475632, 5810070

20. Ceramide Diffusion
   ceramide pool [extracellular] <-> ceramide pool [cytosol]

21. MAR08245
   H2O + SM pool -> sphingosylphosphorylcholine + fatty acid pool  (cytosol) Closed in the default model.

22. MAR08246, EC 3.1.4.12
   H2O + sphingosylphosphorylcholine -> H+ + phosphocholine + sphingosine  (cytosol)
   Genes: SMPD3 or SMPD2 or SMPD4 or SMPD1 or ENPP7 Closed in the default model.

23. MAR08219
   dihydroceramide pool + NADP+ -> ceramide pool + H+ + NADPH  (cytosol)
   Genes: DEGS1 or DEGS2

24. MAR08220
   dihydroceramide pool + FAD -> ceramide pool + FADH2  (cytosol)
   Genes: DEGS1 or DEGS2

25. RE2675C
   dihydroceramide pool + H+ + NADH + O2 -> ceramide pool + 2 H2O + NAD+  (cytosol)
   Evidence: PMID 10722759, 10880336, 11937514, 8449895 Closed in the default model.

26. MAR00763, EC 2.7.8.3
   CDP-choline + ceramide pool -> CMP + H+ + SM pool  (endoplasmic reticulum)
   Evidence: PMID 10856719, 13610834 Closed in the default model.

27. MAR00783, EC 3.1.3.4
   H2O + sphingosine-1-phosphate -> Pi + sphingosine  (extracellular)
   Genes: PLPP1 or PLPP2 or PLPP3
   Evidence: PMID 9705349 Closed in the default model.

28. MAR08147, EC 2.4.1.-
   glucosylceramide pool + UDP-galactose -> H+ + LacCer pool + UDP  (Golgi apparatus)
   Genes: B3GNT3 Closed in the default model.

29. MAR08148, EC 2.4.1.228
   LacCer pool + UDP-galactose -> globotriaosylceramide + H+ + UDP  (Golgi apparatus)
   Genes: A4GALT

30. MAR08149, EC 2.4.1.79
   globotriaosylceramide + UDP-N-acetyl-D-galactosamine -> globoside + H+ + UDP  (Golgi apparatus)
   Genes: B3GALNT1

31. MAR08150, EC 2.4.1.-
   globoside + UDP-galactose -> galactosylgloboside + H+ + UDP  (Golgi apparatus)
   Genes: B3GALT5

32. MAR08151, EC 2.4.1.-
   galactosylgloboside + UDP-N-acetylglucosamine -> glcnac-gal-globoside + H+ + UDP  (Golgi apparatus)
   Genes: B3GNT3 Closed in the default model.

33. MAR08152, EC 2.4.1.-
   glcnac-gal-globoside + UDP-galactose -> gal-glcnac-gal-globoside + H+ + UDP  (Golgi apparatus)
   Genes: B3GNT3 Closed in the default model.

34. MAR08155, EC 2.4.99.4
   CMP-N-acetylneuraminate + galactosylgloboside -> CMP + H+ + sialyl-galactosylgloboside  (Golgi apparatus)
   Genes: ST3GAL1 or ST3GAL4 or ST3GAL2

35. MAR08156, EC 2.4.99.-
   CMP-N-acetylneuraminate + sialyl-galactosylgloboside -> CMP + H+ + sialyl(1,3)-sialyl(2,6)-galactosylgloboside  (Golgi apparatus)
   Genes: ST6GALNAC2 Closed in the default model.

36. MAR08159, EC 2.4.99.-
   CMP-N-acetylneuraminate + sialyl-galactosylgloboside -> CMP + H+ + sialyl(2,3)-sialyl(2,6)-galactosylgloboside  (Golgi apparatus)
   Genes: ST6GALNAC2 Closed in the default model.

37. MAR08162, EC 2.4.99.8
   CMP-N-acetylneuraminate + sialyl-galactosylgloboside -> CMP + disialylgalactosylgloboside + H+  (Golgi apparatus)
   Genes: ST8SIA1

38. MAR08221, EC 2.4.1.69
   galactosylgloboside + GDP-L-fucose -> fucosyl-galactosylgloboside + GDP + H+  (Golgi apparatus)
   Genes: FUT1 or FUT2 Closed in the default model.

39. MAR08194, EC 2.4.1.-
   globoside + N-acetylgalactosamine -> beta-GalNAc-globoside + H2O  (Golgi apparatus)
   Genes: B3GNT3 Closed in the default model.

40. MAR08198, EC 2.4.1.88
   globoside + UDP-N-acetyl-D-galactosamine -> alpha-GalNAc-globoside + H+ + UDP  (Golgi apparatus)
   Genes: GBGT1 Closed in the default model.

41. MAR08249, EC 2.4.1.-
   globotriaosylceramide + UDP-galactose -> galthcrm heparan sulfate + H+ + UDP  (Golgi apparatus)
   Genes: B3GNT3 Closed in the default model.

42. MAR08250, EC 2.4.1.-
   galthcrm heparan sulfate + UDP-galactose -> galgalthcrm heparan sulfate + H+ + UDP  (Golgi apparatus)
   Genes: B3GNT3 Closed in the default model.

43. MAR08251, EC 2.4.1.-
   galgalthcrm heparan sulfate + UDP-galactose -> galgalgalthcrm heparan sulfate + H+ + UDP  (Golgi apparatus)
   Genes: B3GNT3 Closed in the default model.

44. MAR08165, EC 2.4.1.92
   LacCer pool + UDP-N-acetyl-D-galactosamine -> GA2 + H+ + UDP  (Golgi apparatus)
   Genes: B4GALNT1 Closed in the default model.

45. MAR08166, EC 2.4.1.62
   GA2 + UDP-galactose -> GA1 + H+ + UDP  (Golgi apparatus)
   Genes: B3GALT4

46. MAR08167, EC 2.4.99.4
   CMP-N-acetylneuraminate + GA1 -> CMP + GM1b + H+  (Golgi apparatus)
   Genes: ST3GAL1 or ST3GAL4 or ST3GAL2

47. MAR08168, EC 2.4.99.-, 2.4.99.7
   CMP-N-acetylneuraminate + GM1b -> CMP + GD1alpha + H+  (Golgi apparatus)
   Genes: ST6GALNAC5 or ST6GALNAC4 or ST6GALNAC6 or ST6GALNAC3 Closed in the default model.

48. MAR08169, EC 2.4.99.-
   CMP-N-acetylneuraminate + GD1alpha -> CMP + GT1aalpha + H+  (Golgi apparatus)
   Genes: ST6GALNAC2 Closed in the default model.

49. MAR08170, EC 2.4.99.-
   CMP-N-acetylneuraminate + GT1aalpha -> CMP + GQ1balpha + H+  (Golgi apparatus)
   Genes: ST6GALNAC2

50. MAR08171, EC 2.4.99.-
   CMP-N-acetylneuraminate + GM1b -> CMP + GD1c + H+  (Golgi apparatus)
   Genes: ST8SIA5
   Evidence: PMID 9199191

51. MAR08172, EC 2.4.99.-
   CMP-N-acetylneuraminate + GA2 -> CMP + GM2alpha + H+  (Golgi apparatus)
   Genes: ST6GALNAC2 Closed in the default model.

52. MAR08173, EC 2.4.1.-
   GM2alpha + UDP-galactose -> GM1alpha + H+ + UDP  (Golgi apparatus)
   Genes: B3GNT3 Closed in the default model.

53. MAR08174, EC 2.4.99.-
   CMP-N-acetylneuraminate + GM1alpha -> CMP + GD1beta + H+  (Golgi apparatus)
   Genes: ST6GALNAC2 Closed in the default model.

54. MAR08184, EC 2.4.99.9
   CMP-N-acetylneuraminate + LacCer pool -> CMP + GM3 + H+  (Golgi apparatus)
   Genes: ST3GAL5

55. MAR08179
   CMP-N-acetylneuraminate + GM3 -> CMP + GD3 + H+  (Golgi apparatus)
   Genes: ST8SIA1

56. MAR08180, EC 2.4.99.-
   CMP-N-acetylneuraminate + GD3 -> CMP + GT3 + H+  (Golgi apparatus)
   Genes: ST8SIA5
   Evidence: PMID 9199191

57. MAR08192, EC 2.4.1.92
   GT3 + UDP-N-acetyl-D-galactosamine -> GT2 + H+ + UDP  (Golgi apparatus)
   Genes: B4GALNT1

58. MAR08187, EC 2.4.1.62
   GT2 + UDP-galactose -> GT1c + H+ + UDP  (Golgi apparatus)
   Genes: B3GALT4

59. MAR08176, EC 2.4.99.-
   CMP-N-acetylneuraminate + GT1c -> CMP + GQ1c + H+  (Golgi apparatus)
   Genes: ST6GALNAC2

60. MAR08177, EC 2.4.99.-
   CMP-N-acetylneuraminate + GQ1c -> CMP + GP1c + H+  (Golgi apparatus)
   Genes: ST8SIA5
   Evidence: PMID 1606358 Closed in the default model.

61. MAR08183, EC 2.4.99.-
   CMP-N-acetylneuraminate + GQ1c -> CMP + GP1calpha + H+  (Golgi apparatus)
   Genes: ST8SIA5

62. MAR08228
   acetyl-CoA + GT3 -> 9-O-acetylated-GT3 + CoA  (Golgi apparatus)
   Genes: SLC33A1 Closed in the default model.

63. MAR08191, EC 2.4.1.92
   GD3 + UDP-N-acetyl-D-galactosamine -> GD2 + H+ + UDP  (Golgi apparatus)
   Genes: B4GALNT1

64. MAR08186, EC 2.4.1.62
   GD2 + UDP-galactose -> GD1b + H+ + UDP  (Golgi apparatus)
   Genes: B3GALT4

65. MAR08189, EC 2.4.99.4
   CMP-N-acetylneuraminate + GD1b -> CMP + GT1b + H+  (Golgi apparatus)
   Genes: ST3GAL1 or ST3GAL4 or ST3GAL2

66. MAR08178, EC 2.4.99.-
   CMP-N-acetylneuraminate + GT1b -> CMP + GQ1balpha + H+  (Golgi apparatus)
   Genes: ST6GALNAC6

67. MAR08181, EC 2.4.99.-
   CMP-N-acetylneuraminate + GT1b -> CMP + GQ1b + H+  (Golgi apparatus)
   Genes: ST8SIA5
   Evidence: PMID 9199191 Closed in the default model.

68. MAR08226
   acetyl-CoA + GD3 -> 9-O-acetylated-GD3 + CoA  (Golgi apparatus)
   Genes: SLC33A1 Closed in the default model.

69. MAR08190, EC 2.4.1.92
   GM3 + UDP-N-acetyl-D-galactosamine -> GM2 + H+ + UDP  (Golgi apparatus)
   Genes: B4GALNT1 Closed in the default model.

70. MAR08185, EC 2.4.1.62
   GM2 + UDP-galactose -> GM1 + H+ + UDP  (Golgi apparatus)
   Genes: B3GALT4

71. MAR08188, EC 2.4.99.4
   CMP-N-acetylneuraminate + GM1 -> CMP + GD1a + H+  (Golgi apparatus)
   Genes: ST3GAL1 or ST3GAL4 or ST3GAL2

72. MAR08175, EC 2.4.99.-
   CMP-N-acetylneuraminate + GD1a -> CMP + GT1aalpha + H+  (Golgi apparatus)
   Genes: ST6GALNAC6

73. MAR08182, EC 2.4.99.-
   CMP-N-acetylneuraminate + GD1a -> CMP + GT1a + H+  (Golgi apparatus)
   Genes: ST8SIA5
   Evidence: PMID 9199191 Closed in the default model.

74. MAR08197
   beta-GalNAc-globoside + H+ + UDP -> globoside + UDP-N-acetyl-D-galactosamine  (lysosome) Closed in the default model.

75. MAR08201, EC 3.2.1.49
   alpha-GalNAc-globoside + H+ + UDP -> globoside + UDP-N-acetyl-D-galactosamine  (lysosome)
   Genes: NAGA Closed in the default model.

76. MAR00786, EC 3.2.1.23
   H2O + LacCer pool -> galactose + glucosylceramide pool  (lysosome)
   Genes: LCT and GLB1L and GLB1 and TMPPE Closed in the default model.

77. MAR08206, EC 2.8.2.11
   D-galactosyl-N-acylsphingosine + PAPS -> H+ + PAP + sulfatide galactocerebroside  (Golgi apparatus)
   Genes: GAL3ST1 Closed in the default model.

78. MAR08209
   H2O + sulfatide galactocerebroside -> D-galactosyl-N-acylsphingosine + H+ + sulfate  (lysosome)
   Genes: ARSA Closed in the default model.

79. MAR08210, EC 3.2.1.46
   D-galactosyl-N-acylsphingosine + H2O -> ceramide pool + galactose  (lysosome)
   Genes: GALC

80. MAR08211
   ceramide pool + H2O -> sphingosine + fatty acid pool  (lysosome)
   Genes: ASAH1

81. MAR08212, EC 2.8.2.11
   digalactosylceramide + PAPS -> digalactosylceramidesulfate + H+ + PAP  (Golgi apparatus)
   Genes: GAL3ST1 Closed in the default model.

82. MAR08217, EC 3.2.1.22
   digalactosylceramide + H2O -> D-galactosyl-N-acylsphingosine + galactose  (lysosome)
   Genes: GLA Closed in the default model.

83. MAR08224
   acetyl-CoA + GD3 -> 9-O-acetylated-GD3 + CoA  (cytosol)
   Genes: SLC33A1

84. MAR08227
   acetyl-CoA + GT3 -> 9-O-acetylated-GT3 + CoA  (cytosol)
   Genes: SLC33A1

85. MAR08233, EC 3.1.3.-
   H2O + sphinganine-1-phosphate -> Pi + sphinganine  (endoplasmic reticulum)
   Genes: SGPP1

86. MAR08235, EC 3.1.3.-
   H2O + sphingosine-1-phosphate -> Pi + sphingosine  (endoplasmic reticulum)
   Genes: SGPP1

87. MAR08238, EC 4.1.2.27
   H2O + sphingosine-1-phosphate -> ethanolamine-phosphate + H+ + palmitate  (endoplasmic reticulum)
   Genes: SGPL1 Closed in the default model.

88. MAR08248, EC 2.4.1.80
   ceramide pool + UDP-glucose -> glucosylceramide pool + H+ + UDP  (endoplasmic reticulum)
   Genes: UGCG

89. MAR00765, EC 2.4.1.-
   glucosylceramide pool + UDP-galactose -> H+ + LacCer pool + UDP  (endoplasmic reticulum)
   Genes: GLT8D1 or B4GALT7 or PIGV or PIGB or POMGNT1 or B4GALT1 or UGGT2 or GALNTL5 or GALNT7 or B4GALT2 or A4GNT or B4GALT6 or PIGZ or GLT8D2 or B4GALT4 or GCNT7 or STT3A or UGGT1 or B4GALNT3 or PIGM or OGT or GBGT1 or B3GNT7 or B4GALT5 or B4GALT3 or B3GALT2 or B3GALNT2 or POGLUT1 or STT3B or B4GALNT2 or MGAT5B or B3GNT2 or B3GALT1 or FUT9 or POFUT3 or QTGAL or B3GNT4 or B3GNT5 or B3GNT8 or B3GNT3 or FUT7 or B4GALNT4 or B3GALT5 or B3GLCT or ALG1L1P or FUT4 or POFUT4 or B3GNT6 or GLT6D1 or MGAT4D or B3GNT9 or ALG1L2
   Evidence: PMID 10856719

90. Beta-1, 4 N-Acetylgalactosaminyltransferase, EC 2.4.1.92
   UDP-N-acetyl-D-galactosamine + Galactosyl Glucosyl Ceramide -> GA2 + H+ + UDP  (Golgi apparatus)
   Genes: B4GALNT1
   Evidence: PMID 1601877, 8702839

91. Beta-Galactosidase, Lysosomal
   H2O + Ganglioside Gm1 -> galactose + GM2  (lysosome)
   Genes: CTSA or GALNS or GLB1 or GM2A or PSAP or NEU1 Closed in the default model.

92. Hexosaminidase A, Lysosomal
   GM2 + H2O -> GM3 + N-acetylgalactosamine  (lysosome)
   Genes: HEXB and GM2A and HEXA Closed in the default model.

93. Sialidase, Lysosomal (Neu1)
   GM3 + H2O -> N-acetylneuraminate + Galactosyl Glucosyl Ceramide  (lysosome)
   Genes: CTSA and GALNS and GLB1 and NEU1

94. Beta-Galactosidase, Lysosomal
   H2O + GA1 -> galactose + GA2  (lysosome)
   Genes: CTSA or GALNS or GLB1 or GM2A or PSAP or NEU1

95. Hexosaminidase A;Lysosomal Or Hexosaminidase B;Lysosomal
   H2O + GA2 -> N-acetylgalactosamine + Galactosyl Glucosyl Ceramide  (lysosome)
   Genes: (HEXB and GM2A and HEXA) or (HEXB and GM2A)

96. Beta-Galactosidase, Lysosomal
   H2O + GD1b -> galactose + GD2  (lysosome)
   Genes: GLB1

97. Hexosaminidase A, Lysosomal
   H2O + GD2 -> N-acetylgalactosamine + GD3  (lysosome)
   Genes: HEXB and HEXA

98. Alpha-Galactosidase, Lysosomal
   globotriaosylceramide + H2O -> galactose + Galactosyl Glucosyl Ceramide  (lysosome)
   Genes: GLA and PSAP Closed in the default model.

99. Sialidase, Cytosol (Neu2)
   GD1a + H2O -> N-acetylneuraminate + Ganglioside Gm1  (cytosol)
   Genes: NEU2 Closed in the default model.

100. Sialidase, Cytosol (Neu2)
   H2O + Ganglioside Gm1 -> GA1 + N-acetylneuraminate  (cytosol)
   Genes: NEU2

101. Sialidase, Cytosol (Neu2)
   GD1b + H2O -> N-acetylneuraminate + Ganglioside Gm1  (cytosol)
   Genes: NEU2

102. Sialidase, Plasma Membrane (Neu3)
   GD1c + H2O -> N-acetylneuraminate + GM1b  (extracellular) Closed in the default model.

103. Sialidase, Plasma Membrane (Neu3)
   H2O + GM1b -> N-acetylneuraminate + GA1  (extracellular)
   Genes: NEU3 Closed in the default model.

104. Sialidase, Plasma Membrane (Neu3)
   H2O + GD1a -> N-acetylneuraminate + Ganglioside Gm1  (extracellular)
   Genes: NEU3 Closed in the default model.

105. Sialidase, Plasma Membrane (Neu3)
   GQ1b + H2O -> N-acetylneuraminate + GT1b  (extracellular)
   Genes: NEU3 Closed in the default model.

106. Sialidase, Plasma Membrane (Neu3)
   H2O + GT1b -> N-acetylneuraminate + GD1b  (extracellular)
   Genes: NEU3 Closed in the default model.

107. Sialidase, Plasma Membrane (Neu3)
   H2O + GD1b -> N-acetylneuraminate + Ganglioside Gm1  (extracellular)
   Genes: NEU3 Closed in the default model.

108. Sialidase, Plasma Membrane (Neu3)
   H2O + GD2 -> GM2 + N-acetylneuraminate  (extracellular)
   Genes: NEU3 Closed in the default model.

109. Hexosaminidase A, Plasma Membrane
   H2O + GM2 -> N-acetylgalactosamine + GM3  (extracellular)
   Genes: HEXB and GM2A and HEXA Closed in the default model.

110. Sialidase, Plasma Membrane (Neu3)
   H2O + GM3 -> N-acetylneuraminate + Galactosyl Glucosyl Ceramide  (extracellular)
   Genes: NEU3 Closed in the default model.

111. Beta-Galactosidase, Plasma Membrane
   H2O + Galactosyl Glucosyl Ceramide -> galactose + glucosylceramide pool  (extracellular)
   Genes: GLB1

112. MAR00766, EC 3.2.1.23
   galactose + glucosylceramide pool -> H2O + LacCer pool  (extracellular)
   Genes: LCT or GLB1L or GLB1
   Evidence: PMID 12133002, 4475632, 5810070 Closed in the default model.

113. Beta-Glucosidase, Plasma Membrane (Gba2)
   glucosylceramide pool + H2O -> glucose + ceramide pool  (extracellular)
   Genes: GBA2 Closed in the default model.

114. Sphingomyelin Synthase 2
   PC-LD pool + ceramide pool -> SM pool + 1,2-diacylglycerol-LD-PC pool  (extracellular)
   Genes: SGMS2 Closed in the default model.

115. Alpha-N-Acetylneuraminate Alpha-2, 8-Sialyltransferase
   GM3 + CMP-N-acetylneuraminate -> CMP + H+ + GD3  (extracellular)
   Genes: ST8SIA4

116. Sialidase, Plasma Membrane (Neu3)
   H2O + GD3 -> N-acetylneuraminate + GM3  (extracellular)
   Genes: NEU3 Closed in the default model.

117. MAR00735, EC 2.7.8.27
   ceramide pool + PC-LD pool -> SM pool + 1,2-diacylglycerol-LD-PC pool  (Golgi apparatus)
   Genes: SGMS2 or SGMS1
   Evidence: PMID 17449912, 14976195, 14685263, 4339164, 4817756

118. MAR08242, EC 3.1.4.12
   H2O + SM pool -> ceramide pool + H+ + phosphocholine  (Golgi apparatus)
   Genes: SMPD3 Closed in the default model.

119. Sphingomyelin Synthase
   ceramide pool + PC-LD pool -> SM pool + 1,2-diacylglycerol-LD-PC pool  (nucleus) Closed in the default model.

120. Neutral Sphingomyelinase
   H2O + SM pool -> H+ + ceramide pool + phosphocholine  (nucleus)
   Genes: SMPD3 Closed in the default model.